KBase model GCF_000015445.1: Terpenoid backbone biosynthesis
Organism: Bartonella bacilliformis KC583
12 reactions and 4 genes.
The model file names no subsystems; reactions are grouped by the subsystem or pathway that their identifiers have in BiGG, VMH, KEGG or MetaCyc, so a group may be only a fragment of its pathway.

1. dimethyallyl diphosphate:NADP+ oxidoreductase (rxn04996_c0), EC 1.17.1.2
   NADPH + H+ + 1-Hydroxy-2-methyl-2-butenyl 4-diphosphate => H2O + NADP + DMAPP  (cytosol)
   Genes: ispH
   KEGG R07219

2. Dimethylallyl-diphosphate:isopentenyl-diphosphate (rxn01213_c0), EC 2.5.1.1
   Isopentenyldiphosphate + DMAPP => PPi + H+ + Geranyldiphosphate  (cytosol)
   Genes: BARBAKC583_RS00595
   KEGG R01658

3. Geranyl-diphosphate:isopentenyl-diphosphate geranyltrans-transferase (rxn01466_c0), EC 2.5.1.10
   Isopentenyldiphosphate + Geranyldiphosphate => PPi + H+ + Farnesyldiphosphate  (cytosol)
   Genes: BARBAKC583_RS00595
   KEGG R02003

4. (2E,6E)-farnesyl-diphosphate:isopentenyl-diphosphate farnesyltranstransferase (adding 3 isopentenyl units) (rxn13477_c0), EC 2.5.1.83
   3 Isopentenyldiphosphate + Farnesyldiphosphate => 3 PPi + 3 H+ + all-trans-Hexaprenyl diphosphate  (cytosol)
   KEGG R09245

5. Undecaprenyl diphosphate synthase (rxn09345_c0), EC 2.5.1.31
   8 Isopentenyldiphosphate + Farnesyldiphosphate => 8 PPi + 8 H+ + Bactoprenyl diphosphate  (cytosol)

6. 1-hydroxy-2-methyl-2-(E)-butenyl 4-diphosphate reductase (dmpp) (rxn08352_c0), EC 1.17.1.2
   NADH + H+ + 1-Hydroxy-2-methyl-2-butenyl 4-diphosphate => H2O + NAD + DMAPP  (cytosol)
   Genes: ispH
   KEGG R08210

7. isopentenyl-diphosphate:NAD+ oxidoreductase (rxn08756_c0), EC 1.17.1.2
   NADH + H+ + 1-Hydroxy-2-methyl-2-butenyl 4-diphosphate => H2O + NAD + Isopentenyldiphosphate  (cytosol)
   Genes: ispH
   KEGG R08209

8. isopentenyl-diphosphate:NAD(P)+ oxidoreductase (rxn04113_c0), EC 1.17.1.2
   NADPH + H+ + 1-Hydroxy-2-methyl-2-butenyl 4-diphosphate => H2O + NADP + Isopentenyldiphosphate  (cytosol)
   Genes: ispH
   KEGG R05884

9. 1-Deoxy-D-xylulose-5-phosphate isomeroreductase (rxn03958_c0), EC 1.1.1.267
   NADPH + H+ + 1-deoxy-D-xylulose5-phosphate => NADP + 2-C-methyl-D-erythritol4-phosphate  (cytosol)
   KEGG R05688

10. CTP: 2-C-Methyl-D-erythritol 4-phosphate cytidylyltransferase (rxn03907_c0), EC 2.7.7.60
   CTP + 2-C-methyl-D-erythritol4-phosphate <=> PPi + 4--cytidine5-diphospho-2-C-methyl-D-erythritol  (cytosol)
   Genes: BARBAKC583_RS02600
   KEGG R05633

11. ATP:4-(Cytidine 5'-diphospho)-2-C-methyl-D-erythritol 2-phosphotransferase (rxn03908_c0), EC 2.7.1.148
   ATP + 4--cytidine5-diphospho-2-C-methyl-D-erythritol <=> ADP + H+ + 2-phospho-4--cytidine5-diphospho-2-C-methyl-D-erythritol  (cytosol)
   Genes: BARBAKC583_RS01860
   KEGG R05634

12. 2-Phospho-4-(cytidine 5'-diphospho)-2-C-methyl-D-erythritol CMP-lyase (cyclizing) (rxn03910_c0), EC 4.6.1.12
   2-phospho-4--cytidine5-diphospho-2-C-methyl-D-erythritol <=> CMP + 2-C-methyl-D-erythritol2-4-cyclodiphosphate  (cytosol)
   Genes: BARBAKC583_RS02600
   KEGG R05637